# Biosynthesis of secondary metabolites - Maribellus comscasis (part 2 of 2)
KEGG pathway mcos01110
Organism: Maribellus comscasis (Prokaryotes > Bacteria > Bacteroidota > Maribellus)
Derived from the reference map by orthology, which does not show that the pathway is active here.

Further reactions:
Oxaloacetate <=> Phosphoenolpyruvate. ATP + Oxaloacetate <=> ADP + Phosphoenolpyruvate + CO2 (R00341, EC 4.1.1.49). Catalysed by phosphoenolpyruvate carboxykinase (ATP): pckA (GM418_21830).
Pyruvate <=> Phosphoenolpyruvate. ATP + Pyruvate <=> ADP + Phosphoenolpyruvate (R00200, EC 2.7.1.40). Catalysed by pyruvate kinase: GM418_10345, pyk (GM418_21815).
Pyruvate <=> Acetyl-CoA. Pyruvate + CoA + NAD+ <=> Acetyl-CoA + CO2 + NADH + H+ (R00209, EC 1.2.1.104). Catalysed by pyruvate dehydrogenase E1 component: aceE (GM418_04515); dihydrolipoyl dehydrogenase: lpdA; pyruvate dehydrogenase E2 component (dihydrolipoyllysine-residue acetyltransferase): GM418_04520, GM418_16795.
Pyruvate <=> Acetyl-CoA. 2 Reduced ferredoxin + Acetyl-CoA + CO2 + 2 H+ <=> 2 Oxidized ferredoxin + Pyruvate + CoA (R01196, EC 1.2.7.1, 1.2.7.11). Catalysed by 2-oxoglutarate/2-oxoacid ferredoxin oxidoreductase subunit alpha: GM418_18050, vorB (GM418_28350); 2-oxoglutarate/2-oxoacid ferredoxin oxidoreductase subunit beta: GM418_18055, GM418_28345; pyruvate-ferredoxin/flavodoxin oxidoreductase: nifJ (GM418_02800).
Sinapyl alcohol <=> Syringyl lignin (R03919, EC 1.11.1.21). Catalysed by catalase-peroxidase: katG (GM418_01230).
3,4-Dihydroxy-L-phenylalanine <=> Dopamine. 3,4-Dihydroxy-L-phenylalanine <=> Dopamine + CO2 (R02080, EC 4.1.1.28). Catalysed by aromatic-L-amino-acid/L-tryptophan decarboxylase: GM418_16915.
L-Tyrosine <=> 3-(4-Hydroxyphenyl)pyruvate. L-Tyrosine + 2-Oxoglutarate <=> 3-(4-Hydroxyphenyl)pyruvate + L-Glutamate (R00734, EC 2.6.1.1, 2.6.1.9). Catalysed by aspartate aminotransferase: GM418_09520, GM418_11230; histidinol-phosphate aminotransferase: hisC.
L-Tyrosine <=> Tyramine. L-Tyrosine <=> Tyramine + CO2 (R00736, EC 4.1.1.28). Catalysed by aromatic-L-amino-acid/L-tryptophan decarboxylase: GM418_16915.
Coniferyl alcohol <=> Guaiacyl lignin (R02596, EC 1.11.1.21). Catalysed by catalase-peroxidase: katG.
4-Coumaryl alcohol <=> p-Hydroxyphenyl lignin (R04007, EC 1.11.1.21). Catalysed by catalase-peroxidase: katG.
Dimethylallyl diphosphate <=> tRNA containing 6-isopentenyladenosine. Dimethylallyl diphosphate + tRNA adenine <=> Diphosphate + tRNA containing 6-isopentenyladenosine (R01122, EC 2.5.1.75). Catalysed by tRNA dimethylallyltransferase: miaA (GM418_05400), miaA (GM418_22550).
Dimethylallyl diphosphate <=> 1-Hydroxy-2-methyl-2-butenyl 4-diphosphate. Dimethylallyl diphosphate + 2 Oxidized ferredoxin + H2O <=> 1-Hydroxy-2-methyl-2-butenyl 4-diphosphate + 2 Reduced ferredoxin + 2 H+ (R08210, EC 1.17.7.4). Catalysed by 4-hydroxy-3-methylbut-2-en-1-yl diphosphate reductase: GM418_06400.
Menaquinone <=> Menaquinol. Menaquinone + H+ + NADH <=> Menaquinol + NAD+ (R02964, EC 1.6.5.2). Catalysed by NAD(P)H dehydrogenase (quinone): GM418_05160; NAD(P)H dehydrogenase (quinone): GM418_05195, GM418_18755, GM418_20040.
6-Amino-6-deoxyfutalosine <=> Futalosine. 6-Amino-6-deoxyfutalosine + H2O <=> Futalosine + Ammonia (R10695, EC 3.5.4.40). Catalysed by aminodeoxyfutalosine deaminase: GM418_12240.
Futalosine <=> Dehypoxanthine futalosine. Futalosine + H2O <=> Dehypoxanthine futalosine + Hypoxanthine (R08587, EC 3.2.2.26). Catalysed by futalosine hydrolase: mqnB (GM418_04875).
Isochorismate <=> Salicylate. Isochorismate <=> Salicylate + Pyruvate (R06602, EC 4.2.99.21). Catalysed by isochorismate pyruvate lyase: GM418_25650.
Phylloquinol <=> Phylloquinone. Phylloquinone + NADH + H+ <=> Phylloquinol + NAD+ (R03816, EC 1.6.5.2). Catalysed by NAD(P)H dehydrogenase (quinone): GM418_05160; NAD(P)H dehydrogenase (quinone): GM418_05195, GM418_18755, GM418_20040.
(S)-2-Acetolactate <=> (R)-Acetoin. (S)-2-Acetolactate <=> (R)-Acetoin + CO2 (R02948, EC 4.1.1.5). Catalysed by acetolactate decarboxylase: budA (GM418_08160).
2-Oxoglutarate <=> Succinyl-CoA. 2 Reduced ferredoxin + Succinyl-CoA + CO2 + 2 H+ <=> 2 Oxidized ferredoxin + 2-Oxoglutarate + CoA (R01197, EC 1.2.7.11, 1.2.7.3). Catalysed by 2-oxoglutarate/2-oxoacid ferredoxin oxidoreductase subunit alpha: GM418_18050, vorB; 2-oxoglutarate/2-oxoacid ferredoxin oxidoreductase subunit beta: GM418_18055, GM418_28345; 2-oxoglutarate ferredoxin oxidoreductase subunit delta: GM418_28355; 2-oxoglutarate ferredoxin oxidoreductase subunit gamma: GM418_28340.
2-Oxoglutarate <=> Succinyl-CoA. 2-Oxoglutarate + CoA + NAD+ <=> Succinyl-CoA + CO2 + NADH + H+ (R08549, EC 1.2.1.105). Catalysed by dihydrolipoyl dehydrogenase: lpdA; 2-oxoglutarate dehydrogenase E2 component (dihydrolipoamide succinyltransferase): odhB (GM418_00365), GM418_26600; multifunctional 2-oxoglutarate metabolism enzyme: GM418_00370.
L-Glutamate <=> 2-Oxoglutarate. 2 L-Glutamate + NADP+ <=> L-Glutamine + 2-Oxoglutarate + NADPH + H+ (R00114, EC 1.4.1.13). Catalysed by glutamate synthase (NADPH) large chain: gltB (GM418_17340); glutamate synthase (NADPH) small chain: gltD (GM418_17345), gltA (GM418_19890).
L-Glutamate <=> L-Glutamyl 5-phosphate. ATP + L-Glutamate <=> ADP + L-Glutamyl 5-phosphate (R00239, EC 2.7.2.11). Catalysed by glutamate 5-kinase: proB (GM418_17265).
N-Acetyl-L-glutamate <=> N-Acetyl-L-glutamate 5-phosphate. ATP + N-Acetyl-L-glutamate <=> ADP + N-Acetyl-L-glutamate 5-phosphate (R02649, EC 2.7.2.8). Catalysed by acetylglutamate kinase: argB (GM418_23990).
Uroporphyrinogen I <=> Coproporphyrinogen I. Uroporphyrinogen I <=> Coproporphyrinogen I + 4 CO2 (R04972, EC 4.1.1.37). Catalysed by uroporphyrinogen decarboxylase: GM418_07250, GM418_11115, GM418_11545, GM418_30485, GM418_31260.
Coproporphyrinogen III <=> Coproporphyrin III. Coproporphyrinogen III + 3 Oxygen <=> Coproporphyrin III + 3 Hydrogen peroxide (R04178, EC 1.3.3.15). Catalysed by protoporphyrinogen/coproporphyrinogen III oxidase: hemG.
Heme <=> Heme O. Heme + H2O + trans,trans-Farnesyl diphosphate <=> Heme O + Diphosphate (R07411, EC 2.5.1.141). Catalysed by heme o synthase: GM418_05980.
3-Phospho-D-glycerate <=> 3-Phospho-D-glyceroyl phosphate. ATP + 3-Phospho-D-glycerate <=> ADP + 3-Phospho-D-glyceroyl phosphate (R01512, EC 2.7.2.3). Catalysed by phosphoglycerate kinase: pgk (GM418_13335).
3-Phospho-D-glycerate <=> 3-Phosphonooxypyruvate. 3-Phospho-D-glycerate + NAD+ <=> 3-Phosphonooxypyruvate + NADH + H+ (R01513, EC 1.1.1.95). Catalysed by D-3-phosphoglycerate dehydrogenase / 2-oxoglutarate reductase: serA (GM418_00755), GM418_04050, GM418_04670, GM418_22020.
L-Serine <=> Pyruvate. L-Serine <=> Pyruvate + Ammonia (R00220, EC 4.3.1.17, 4.3.1.19). Catalysed by L-serine dehydratase: GM418_25030, GM418_26820; threonine dehydratase: GM418_15005, ilvA (GM418_27840).
O-Phospho-L-serine <=> 3-Phosphonooxypyruvate. O-Phospho-L-serine + 2-Oxoglutarate <=> 3-Phosphonooxypyruvate + L-Glutamate (R04173, EC 2.6.1.52). Catalysed by phosphoserine aminotransferase: serC (GM418_04055).
L-Serine <=> L-Cysteine. L-Serine + Hydrogen sulfide <=> L-Cysteine + H2O (R00891, EC 4.2.1.22). Catalysed by cystathionine beta-synthase: GM418_19910.
L-Serine <=> L-Cystathionine. L-Serine + L-Homocysteine <=> L-Cystathionine + H2O (R01290, EC 4.2.1.22). Catalysed by cystathionine beta-synthase: GM418_19910.
L-Cystathionine <=> L-Cysteine. L-Cystathionine + H2O <=> L-Cysteine + Ammonia + 2-Oxobutanoate (R01001, EC 4.4.1.1). Catalysed by cystathionine gamma-lyase: GM418_19915.
L-Cystathionine <=> L-Homocysteine. L-Cystathionine + H2O <=> L-Homocysteine + Ammonia + Pyruvate (R01286, EC 4.4.1.13). Catalysed by cysteine-S-conjugate beta-lyase: GM418_12980.
L-Homocysteine <=> L-Methionine. 5-Methyltetrahydrofolate + L-Homocysteine <=> Tetrahydrofolate + L-Methionine (R00946, EC 2.1.1.13). Catalysed by 5-methyltetrahydrofolate--homocysteine methyltransferase: metH (GM418_14065), GM418_15095.
2-(2'-Methylthio)ethylmalic acid <=> 3-(2'-Methylthio)ethylmalic acid (R08620, EC 4.2.1.170). Catalysed by 3-isopropylmalate/(R)-2-methylmalate dehydratase large subunit: leuC.
2-Oxo-5-methylthiopentanoic acid <=> Homomethionine. 2-Oxo-5-methylthiopentanoic acid + L-Amino acid <=> Homomethionine + 2-Oxo acid (R08622, EC 2.6.1.-). Catalysed by branched-chain amino acid aminotransferase: GM418_11265, GM418_17525, GM418_24830, GM418_25110.
D-Glycerate <=> 2-Phospho-D-glycerate. D-Glycerate + ATP <=> 2-Phospho-D-glycerate + ADP (R08572, EC 2.7.1.165). Catalysed by glycerate 2-kinase: GM418_01155.
2-Phospho-D-glycerate <=> Phosphoenolpyruvate. 2-Phospho-D-glycerate <=> Phosphoenolpyruvate + H2O (R00658, EC 4.2.1.11). Catalysed by enolase 1/2/3: GM418_26235.
2-Phospho-D-glycerate <=> 3-Phospho-D-glycerate (R01518, EC 5.4.2.11, 5.4.2.12). Catalysed by 2,3-bisphosphoglycerate-dependent phosphoglycerate mutase: GM418_29130; 2,3-bisphosphoglycerate-independent phosphoglycerate mutase: GM418_08090; 2,3-bisphosphoglycerate-independent phosphoglycerate mutase: GM418_22690.
Ammonia <=> Carbamoyl phosphate. ATP + Ammonia + HCO3- <=> ADP + Carbamoyl phosphate + H2O (R00150, EC 2.7.2.2). Catalysed by carbamate kinase: arcC (GM418_21800).
Ammonia <=> L-Glutamine. L-Glutamine + H2O <=> L-Glutamate + Ammonia (R00256, EC 6.3.5.5). Catalysed by carbamoyl-phosphate synthase large subunit: GM418_12150, carB; carbamoyl-phosphate synthase small subunit: carA.
L-Proline <=> (S)-1-Pyrroline-5-carboxylate. L-Proline + NAD+ <=> (S)-1-Pyrroline-5-carboxylate + NADH + H+ (R01248, EC 1.5.1.2). Catalysed by pyrroline-5-carboxylate reductase: proC (GM418_17260).
L-Proline <=> (S)-1-Pyrroline-5-carboxylate. L-Proline + NADP+ <=> (S)-1-Pyrroline-5-carboxylate + NADPH + H+ (R01251, EC 1.5.1.2). Catalysed by pyrroline-5-carboxylate reductase: proC.
L-Proline <=> (S)-1-Pyrroline-5-carboxylate. L-Proline + Quinone <=> (S)-1-Pyrroline-5-carboxylate + Hydroquinone (R01253, EC 1.5.5.2). Catalysed by proline dehydrogenase: GM418_16880.
ATP + Glycerol <=> ADP + sn-Glycerol 3-phosphate (R00847, EC 2.7.1.30). Catalysed by glycerol kinase: glpK (GM418_15940).
Links D-Glyceraldehyde and D-Glycerate. D-Glyceraldehyde + NAD+ + H2O <=> D-Glycerate + NADH + H+ (R01752, EC 1.2.1.3). Catalysed by aldehyde dehydrogenase (NAD+): GM418_12005.
CDP-diacylglycerol <=> Phosphatidylserine. CDP-diacylglycerol + L-Serine <=> CMP + Phosphatidylserine (R01800, EC 2.7.8.8). Catalysed by CDP-diacylglycerol---serine O-phosphatidyltransferase: GM418_06210.
Phosphatidylserine <=> Phosphatidylethanolamine. Phosphatidylserine <=> Phosphatidylethanolamine + CO2 (R02055, EC 4.1.1.65). Catalysed by phosphatidylserine decarboxylase: GM418_06205.
Phosphatidate <=> CDP-diacylglycerol. CTP + Phosphatidate <=> Diphosphate + CDP-diacylglycerol (R01799, EC 2.7.7.41). Catalysed by phosphatidate cytidylyltransferase: GM418_06200, GM418_20065, GM418_23025, GM418_23630.
1,2-Diacyl-sn-glycerol <=> Phosphatidate. ATP + 1,2-Diacyl-sn-glycerol <=> ADP + Phosphatidate (R02240, EC 2.7.1.107). Catalysed by diacylglycerol kinase (ATP): GM418_26850; diacylglycerol kinase (ATP): GM418_29565.
ADP <=> ATP. ATP + NDP <=> ADP + Nucleoside triphosphate (R00331, EC 2.7.4.6). Catalysed by nucleoside-diphosphate kinase: GM418_25705.
L-Ornithine <=> L-Glutamate 5-semialdehyde. L-Ornithine + 2-Oxoglutarate <=> L-Glutamate 5-semialdehyde + L-Glutamate (R00667, EC 2.6.1.13). Catalysed by ornithine--oxo-acid transaminase: rocD (GM418_24735).
L-Glutamate 5-semialdehyde <=> L-Glutamyl 5-phosphate. L-Glutamate 5-semialdehyde + Orthophosphate + NADP+ <=> L-Glutamyl 5-phosphate + NADPH + H+ (R03313, EC 1.2.1.41). Catalysed by glutamate-5-semialdehyde dehydrogenase: GM418_17270.
N-Acetyl-L-glutamate 5-semialdehyde <=> N-Acetyl-L-glutamate 5-phosphate. N-Acetyl-L-glutamate 5-semialdehyde + Orthophosphate + NADP+ <=> N-Acetyl-L-glutamate 5-phosphate + NADPH + H+ (R03443, EC 1.2.1.38). Catalysed by N-acetyl-gamma-glutamyl-phosphate reductase: GM418_17250.
sn-Glycerol 3-phosphate <=> Glycerone phosphate. sn-Glycerol 3-phosphate + NAD+ <=> Glycerone phosphate + NADH + H+ (R00842, EC 1.1.1.94). Catalysed by glycerol-3-phosphate dehydrogenase (NAD(P)+): GM418_15935.
sn-Glycerol 3-phosphate <=> Glycerone phosphate. sn-Glycerol 3-phosphate + NADP+ <=> Glycerone phosphate + NADPH + H+ (R00844, EC 1.1.1.94). Catalysed by glycerol-3-phosphate dehydrogenase (NAD(P)+): GM418_15935.
sn-Glycerol 3-phosphate <=> Glycerone phosphate. sn-Glycerol 3-phosphate + FAD <=> Glycerone phosphate + FADH2 (R00848, EC 1.1.5.3). Catalysed by glycerol-3-phosphate dehydrogenase: GM418_15945, GM418_27780.
D-Ribulose 5-phosphate <=> D-Xylulose 5-phosphate (R01529, EC 5.1.3.1). Catalysed by ribulose-phosphate 3-epimerase: GM418_22705.
2-Polyprenyl-6-methoxy-1,4-benzoquinone <=> 2-Polyprenyl-3-methyl-6-methoxy-1,4-benzoquinone. 2-Polyprenyl-6-methoxy-1,4-benzoquinone + S-Adenosyl-L-methionine <=> 2-Polyprenyl-3-methyl-6-methoxy-1,4-benzoquinone + S-Adenosyl-L-homocysteine (R08774). Catalysed by demethylmenaquinone methyltransferase / 2-methoxy-6-polyprenyl-1,4-benzoquinol methylase: ubiE.
D-Fructose 6-phosphate <=> D-Fructose 1,6-bisphosphate. ATP + D-Fructose 6-phosphate <=> ADP + D-Fructose 1,6-bisphosphate (R00756, EC 2.7.1.11). Catalysed by ATP-dependent phosphofructokinase / diphosphate-dependent phosphofructokinase: GM418_16145.
D-Fructose 1,6-bisphosphate <=> Glycerone phosphate + D-Glyceraldehyde 3-phosphate (R01068, EC 4.1.2.13). Catalysed by fructose-bisphosphate aldolase, class II: fbaA (GM418_09625), GM418_09630, GM418_10400; fructose-bisphosphate aldolase, class I: GM418_19685, GM418_29135.
D-Glyceraldehyde 3-phosphate <=> Glycerone phosphate (R01015, EC 5.3.1.1). Catalysed by triosephosphate isomerase (TIM): GM418_18315.
D-Glyceraldehyde 3-phosphate <=> 3-Phospho-D-glyceroyl phosphate. D-Glyceraldehyde 3-phosphate + Orthophosphate + NAD+ <=> 3-Phospho-D-glyceroyl phosphate + NADH + H+ (R01061, EC 1.2.1.12, 1.2.1.59). Catalysed by glyceraldehyde 3-phosphate dehydrogenase (phosphorylating): gap (GM418_05385); glyceraldehyde-3-phosphate dehydrogenase (NAD(P)+) (phosphorylating): GM418_19695.
D-Glyceraldehyde 3-phosphate <=> 3-Phospho-D-glyceroyl phosphate. D-Glyceraldehyde 3-phosphate + Orthophosphate + NADP+ <=> 3-Phospho-D-glyceroyl phosphate + NADPH + H+ (R01063, EC 1.2.1.59). Catalysed by glyceraldehyde-3-phosphate dehydrogenase (NAD(P)+) (phosphorylating): GM418_19695.
D-Glyceraldehyde 3-phosphate + D-Fructose 6-phosphate <=> D-Erythrose 4-phosphate + D-Xylulose 5-phosphate. D-Fructose 6-phosphate + D-Glyceraldehyde 3-phosphate <=> D-Erythrose 4-phosphate + D-Xylulose 5-phosphate (R01067, EC 2.2.1.1). Catalysed by transketolase: GM418_04675.
D-Glyceraldehyde 3-phosphate + Sedoheptulose 7-phosphate <=> D-Xylulose 5-phosphate + D-Ribose 5-phosphate. Sedoheptulose 7-phosphate + D-Glyceraldehyde 3-phosphate <=> D-Ribose 5-phosphate + D-Xylulose 5-phosphate (R01641, EC 2.2.1.1). Catalysed by transketolase: GM418_04675.
D-Ribose 5-phosphate <=> 5-Phospho-alpha-D-ribose 1-diphosphate. ATP + D-Ribose 5-phosphate <=> AMP + 5-Phospho-alpha-D-ribose 1-diphosphate (R01049, EC 2.7.6.1). Catalysed by ribose-phosphate pyrophosphokinase: prs (GM418_01345).
D-Ribose 5-phosphate <=> D-Ribulose 5-phosphate (R01056, EC 5.3.1.6). Catalysed by ribose 5-phosphate isomerase A: rpiA (GM418_18775); ribose 5-phosphate isomerase B: rpiB (GM418_11350).
D-Glyceraldehyde 3-phosphate + Sedoheptulose 7-phosphate <=> D-Erythrose 4-phosphate + D-Fructose 6-phosphate. Sedoheptulose 7-phosphate + D-Glyceraldehyde 3-phosphate <=> D-Erythrose 4-phosphate + D-Fructose 6-phosphate (R08575, EC 2.2.1.2). Catalysed by transaldolase: GM418_18390.
D-Fructose 6-phosphate <=> D-Fructose 1,6-bisphosphate. Diphosphate + D-Fructose 6-phosphate <=> Orthophosphate + D-Fructose 1,6-bisphosphate (R00764, EC 2.7.1.90). Catalysed by diphosphate-dependent phosphofructokinase: GM418_18185; ATP-dependent phosphofructokinase / diphosphate-dependent phosphofructokinase: GM418_16145.
2-Oxoadipate <=> Glutaryl-CoA. 2-Oxoadipate + CoA + NAD+ <=> Glutaryl-CoA + CO2 + NADH + H+ (R01933, EC 1.2.1.-). Catalysed by dihydrolipoyl dehydrogenase: lpdA; 2-oxoglutarate dehydrogenase E2 component (dihydrolipoamide succinyltransferase): odhB, GM418_26600.
Deacetylcephalosporin C <=> Cephalosporin C. Cephalosporin C + H2O <=> Deacetylcephalosporin C + Acetate (R03062, EC 3.1.1.41). Catalysed by cephalosporin-C deacetylase: GM418_28210.
Indole <=> L-Tryptophan. L-Serine + Indole <=> L-Tryptophan + H2O (R00674, EC 4.2.1.20). Catalysed by tryptophan synthase alpha chain: GM418_10720; tryptophan synthase beta chain: trpB; tryptophan synthase beta chain: GM418_11630.
L-Arginine <=> L-Citrulline. L-Arginine + H2O <=> L-Citrulline + Ammonia (R00552, EC 3.5.3.6). Catalysed by arginine deiminase: GM418_16710.
L-Arginine <=> Agmatine. L-Arginine <=> Agmatine + CO2 (R00566, EC 4.1.1.19). Catalysed by arginine decarboxylase: GM418_24080.
Agmatine <=> N-Carbamoylputrescine. Agmatine + H2O <=> N-Carbamoylputrescine + Ammonia (R01416, EC 3.5.3.12). Catalysed by agmatine deiminase: GM418_15155, GM418_24285.
Agmatine <=> N1-[(S)-3-amino-3-carboxypropyl]agmatine. N1-[(S)-3-amino-3-carboxypropyl]agmatine + NADP+ + H2O <=> Agmatine + L-Aspartate 4-semialdehyde + NADPH + H+ (R13291, EC 1.5.1.55). Catalysed by carboxyaminopropylagmatine dehydrogenase: GM418_02580.
N1-[(S)-3-amino-3-carboxypropyl]agmatine <=> N1-(3-Aminopropyl)agmatine. N1-[(S)-3-amino-3-carboxypropyl]agmatine <=> N1-(3-Aminopropyl)agmatine + CO2 (R13284, EC 4.1.1.127). Catalysed by carboxyaminopropylagmatine decarboxylase: nspC (GM418_02575).
Propanoyl-CoA <=> (S)-Methylmalonyl-CoA. ATP + Propanoyl-CoA + HCO3- <=> ADP + Orthophosphate + (S)-Methylmalonyl-CoA (R01859, EC 6.4.1.3). Catalysed by propionyl-CoA carboxylase beta subunit: GM418_31340.
Prephenate <=> 3-(4-Hydroxyphenyl)pyruvate. Prephenate + NAD+ <=> 3-(4-Hydroxyphenyl)pyruvate + CO2 + NADH + H+ (R01728, EC 1.3.1.12). Catalysed by prephenate dehydrogenase: GM418_12015.
Isocitrate <=> Oxalosuccinate. Isocitrate + NADP+ <=> Oxalosuccinate + NADPH + H+ (R01899, EC 1.1.1.42). Catalysed by isocitrate dehydrogenase: GM418_03780, GM418_03785.
Oxalosuccinate <=> 2-Oxoglutarate. Oxalosuccinate <=> 2-Oxoglutarate + CO2 (R00268, EC 1.1.1.42). Catalysed by isocitrate dehydrogenase: GM418_03780, GM418_03785.
(S)-Malate <=> Fumarate. (S)-Malate <=> Fumarate + H2O (R01082, EC 4.2.1.2). Catalysed by fumarate hydratase, class I: GM418_26520; fumarate hydratase, class II: fumC (GM418_28515).
D-Glucose 1-phosphate <=> alpha-D-Glucose 6-phosphate (R00959, EC 5.4.2.2). Catalysed by phosphoglucomutase: GM418_17815.
alpha-D-Glucose 6-phosphate <=> beta-D-Glucose 6-phosphate (R02739, EC 5.3.1.9). Catalysed by glucose-6-phosphate isomerase: GM418_15925.
beta-D-Glucose 6-phosphate <=> D-Glucono-1,5-lactone 6-phosphate. beta-D-Glucose 6-phosphate + NADP+ <=> D-Glucono-1,5-lactone 6-phosphate + NADPH + H+ (R02736, EC 1.1.1.363, 1.1.1.49). Catalysed by glucose-6-phosphate 1-dehydrogenase: zwf (GM418_01800).
D-Glucono-1,5-lactone 6-phosphate <=> 6-Phospho-D-gluconate. D-Glucono-1,5-lactone 6-phosphate + H2O <=> 6-Phospho-D-gluconate (R02035, EC 3.1.1.31). Catalysed by 6-phosphogluconolactonase: pgl (GM418_01795); 6-phosphogluconolactonase: GM418_04885.
6-Phospho-D-gluconate <=> D-Ribulose 5-phosphate. 6-Phospho-D-gluconate + NADP+ <=> D-Ribulose 5-phosphate + CO2 + NADPH + H+ (R01528, EC 1.1.1.44). Catalysed by 6-phosphogluconate dehydrogenase: gnd (GM418_31310).
6-Phospho-D-gluconate <=> D-Ribulose 5-phosphate. 6-Phospho-D-gluconate + NAD+ <=> D-Ribulose 5-phosphate + CO2 + NADH + H+ (R10221, EC 1.1.1.343). Catalysed by 6-phosphogluconate dehydrogenase: gnd.
beta-D-Glucose 6-phosphate <=> D-Glucono-1,5-lactone 6-phosphate. beta-D-Glucose 6-phosphate + NAD+ <=> D-Glucono-1,5-lactone 6-phosphate + NADH + H+ (R10907, EC 1.1.1.363). Catalysed by glucose-6-phosphate 1-dehydrogenase: zwf.
alpha-D-Glucose 6-phosphate <=> beta-D-Fructose 6-phosphate (R02740, EC 5.3.1.9). Catalysed by glucose-6-phosphate isomerase: GM418_15925.
alpha-D-Glucose 6-phosphate <=> D-Fructose 6-phosphate (R13199, EC 5.3.1.9). Catalysed by glucose-6-phosphate isomerase: GM418_15925.
D-Glucose 1-phosphate <=> D-Glucose 6-phosphate (R08639, EC 5.4.2.2). Catalysed by phosphoglucomutase: GM418_17815.
D-Glucose 6-phosphate <=> D-Glucose. ATP + D-Glucose <=> ADP + D-Glucose 6-phosphate (R00299, EC 2.7.1.1, 2.7.1.2). Catalysed by hexokinase: GM418_07580; glucokinase: GM418_00720, GM418_09140, GM418_24950, GM418_26150.
D-Glucono-1,5-lactone <=> D-Gluconic acid. D-Glucono-1,5-lactone + H2O <=> D-Gluconic acid (R01519, EC 3.1.1.17). Catalysed by gluconolactonase: GM418_02830, GM418_02925.
D-Glucose <=> D-Glucono-1,5-lactone. D-Glucose + Ubiquinone <=> D-Glucono-1,5-lactone + Ubiquinol (R06620, EC 1.1.5.2). Catalysed by quinoprotein glucose dehydrogenase: GM418_00635, GM418_20765.
D-Glucose 6-phosphate <=> D-Fructose 6-phosphate (R00771, EC 5.3.1.9). Catalysed by glucose-6-phosphate isomerase: GM418_15925.
1D-myo-Inositol 3-phosphate <=> myo-Inositol. 1D-myo-Inositol 3-phosphate + H2O <=> myo-Inositol + Orthophosphate (R01187, EC 3.1.3.25). Catalysed by myo-inositol-1(or 4)-monophosphatase: GM418_16750, GM418_22415.
myo-Inositol <=> 2,4,6/3,5-Pentahydroxycyclohexanone. myo-Inositol + NAD+ <=> 2,4,6/3,5-Pentahydroxycyclohexanone + NADH + H+ (R01183, EC 1.1.1.18). Catalysed by myo-inositol 2-dehydrogenase / D-chiro-inositol 1-dehydrogenase: GM418_07190, GM418_07875, GM418_08905, GM418_09615, iolG (GM418_10365), GM418_15620.
Starch <=> D-Glucose 1-phosphate. Starch + Orthophosphate <=> Amylose + D-Glucose 1-phosphate (R02111, EC 2.4.1.1). Catalysed by glycogen phosphorylase: glgP (GM418_07835); 4-alpha-glucanotransferase: malQ (GM418_17970); pullulanase: pulA (GM418_10210).
Starch <=> Maltose + Dextrin. Starch <=> Dextrin + Maltose (R02112, EC 3.2.1.1). Catalysed by alpha-amylase: GM418_28400; alpha-amylase: GM418_07830, GM418_21680.
Maltodextrin <=> Maltose. Maltodextrin + H2O <=> Maltose (R11262, EC 3.2.1.1). Catalysed by alpha-amylase: GM418_28400; alpha-amylase: GM418_07830, GM418_21680.
L-Homoserine <=> O-Succinyl-L-homoserine. Succinyl-CoA + L-Homoserine <=> CoA + O-Succinyl-L-homoserine (R01777, EC 2.3.1.46). Catalysed by homoserine O-succinyltransferase/O-acetyltransferase: metA (GM418_27940).
Succinate <=> Succinyl-CoA. ATP + Succinate + CoA <=> ADP + Orthophosphate + Succinyl-CoA (R00405, EC 6.2.1.5). Catalysed by succinyl-CoA synthetase alpha subunit: sucD (GM418_16850); succinyl-CoA synthetase beta subunit: sucC (GM418_16845).
Succinate <=> Fumarate. Quinone + Succinate <=> Hydroquinone + Fumarate (R02164, EC 1.3.5.1). Catalysed by succinate dehydrogenase flavoprotein subunit: sdhA (GM418_15140); succinate dehydrogenase iron-sulfur subunit: GM418_15145; succinate dehydrogenase cytochrome b subunit: GM418_15135.
L-Threonine <=> Glycine. L-Threonine <=> Glycine + Acetaldehyde (R00751, EC 4.1.2.48). Catalysed by threonine aldolase: GM418_17720.
L-Threonine <=> 2-Oxobutanoate. L-Threonine <=> 2-Oxobutanoate + Ammonia (R00996, EC 4.3.1.19). Catalysed by threonine dehydratase: GM418_15005, ilvA.
Penicillin <=> 6-Aminopenicillanate. Penicillin + H2O <=> Carboxylate + 6-Aminopenicillanate (R02170, EC 3.5.1.11). Catalysed by penicillin G amidase: GM418_12225.
Fe-coproporphyrin III <=> Coproporphyrin III. Fe-coproporphyrin III + 2 H+ <=> Coproporphyrin III + Fe2+ (R11329, EC 4.99.1.9). Catalysed by protoporphyrin/coproporphyrin ferrochelatase: GM418_11075.
Aminofructose 6-phosphate <=> Iminoerythrose 4-phosphate. Aminofructose 6-phosphate + D-Ribose 5-phosphate <=> Iminoerythrose 4-phosphate + Sedoheptulose 7-phosphate (R06590, EC 2.2.1.1). Catalysed by transketolase: GM418_04675.
5-Amino-5-deoxy-3-dehydroshikimate <=> 3-Amino-5-hydroxybenzoate. 5-Amino-5-deoxy-3-dehydroshikimate <=> 3-Amino-5-hydroxybenzoate + H2O (R06595, EC 4.2.1.144). Catalysed by 3-amino-5-hydroxybenzoate synthase: GM418_28500.
AMP <=> ADP. ATP + AMP <=> 2 ADP (R00127, EC 2.7.4.3). Catalysed by adenylate kinase: GM418_16000.
IMP <=> 1-(5'-Phosphoribosyl)-5-formamido-4-imidazolecarboxamide. IMP + H2O <=> 1-(5'-Phosphoribosyl)-5-formamido-4-imidazolecarboxamide (R01127, EC 3.5.4.10). Catalysed by phosphoribosylaminoimidazolecarboxamide formyltransferase / IMP cyclohydrolase: purH (GM418_15860).
IMP <=> Xanthosine 5'-phosphate. IMP + NAD+ + H2O <=> Xanthosine 5'-phosphate + NADH + H+ (R01130, EC 1.1.1.205). Catalysed by IMP dehydrogenase: guaB (GM418_27745).
Xanthosine 5'-phosphate <=> Xanthine. Xanthosine 5'-phosphate + Diphosphate <=> Xanthine + 5-Phospho-alpha-D-ribose 1-diphosphate (R02142, EC 2.4.2.8). Catalysed by hypoxanthine phosphoribosyltransferase: hpt (GM418_16005).
Xanthosine 5'-phosphate <=> Xanthosine. Xanthosine 5'-phosphate + H2O <=> Xanthosine + Orthophosphate (R02719, EC 3.1.3.5). Catalysed by 5'-nucleotidase: GM418_31070; 5'-nucleotidase: GM418_15220; 5'/3'-nucleotidase: surE (GM418_20530).
Xanthosine <=> Xanthine. Xanthosine + Orthophosphate <=> Xanthine + alpha-D-Ribose 1-phosphate (R02297, EC 2.4.2.1). Catalysed by purine-nucleoside phosphorylase: GM418_14985.
L-Asparagine <=> L-Aspartate. ATP + L-Aspartate + Ammonia <=> AMP + Diphosphate + L-Asparagine (R00483, EC 6.3.1.1). Catalysed by aspartate--ammonia ligase: GM418_30320.
L-Asparagine <=> L-Aspartate. L-Asparagine + H2O <=> L-Aspartate + Ammonia (R00485, EC 3.5.1.1). Catalysed by L-asparaginase: GM418_07010; L-asparaginase / beta-aspartyl-peptidase: GM418_24745.
Sulfate <=> Adenylyl sulfate. ATP + Sulfate <=> Diphosphate + Adenylyl sulfate (R00529, EC 2.7.7.4). Catalysed by bifunctional enzyme CysN/CysC: cysN (GM418_20955), cysN (GM418_23720); sulfate adenylyltransferase subunit 2: cysD (GM418_20960), cysD (GM418_23715).
L-Asparagine <=> L-Aspartate. ATP + L-Aspartate + L-Glutamine + H2O <=> AMP + Diphosphate + L-Asparagine + L-Glutamate (R00578, EC 6.3.5.4). Catalysed by asparagine synthase (glutamine-hydrolysing): GM418_17140, GM418_22115.
N-Acetylornithine <=> L-Ornithine. N-Acetylornithine + H2O <=> Acetate + L-Ornithine (R00669, EC 3.5.1.16). Catalysed by acetylornithine deacetylase: GM418_01540.
Ethanol <=> Acetaldehyde. Ethanol + NAD+ <=> Acetaldehyde + NADH + H+ (R00754, EC 1.1.1.1). Catalysed by alcohol dehydrogenase: GM418_26530; alcohol dehydrogenase, propanol-preferring: GM418_28170.
5-Phosphoribosylamine <=> 5-Phospho-alpha-D-ribose 1-diphosphate. 5-Phosphoribosylamine + Diphosphate + L-Glutamate <=> L-Glutamine + 5-Phospho-alpha-D-ribose 1-diphosphate + H2O (R01072, EC 2.4.2.14). Catalysed by amidophosphoribosyltransferase: GM418_06850.
L-Leucine <=> 4-Methyl-2-oxopentanoate. L-Leucine + 2-Oxoglutarate <=> 4-Methyl-2-oxopentanoate + L-Glutamate (R01090, EC 2.6.1.42). Catalysed by branched-chain amino acid aminotransferase: GM418_11265, GM418_17525, GM418_24830, GM418_25110.
alpha-D-Glucose <=> beta-D-Glucose (R01602, EC 5.1.3.3). Catalysed by aldose 1-epimerase: GM418_15200, GM418_21710, GM418_23400, GM418_26825, GM418_28945.
beta-D-Glucose <=> beta-D-Glucose 6-phosphate. ATP + beta-D-Glucose <=> ADP + beta-D-Glucose 6-phosphate (R01600, EC 2.7.1.1, 2.7.1.2). Catalysed by hexokinase: GM418_07580; glucokinase: GM418_00720, GM418_09140, GM418_24950, GM418_26150.
alpha-D-Glucose <=> alpha-D-Glucose 6-phosphate. ATP + alpha-D-Glucose <=> ADP + alpha-D-Glucose 6-phosphate (R01786, EC 2.7.1.1, 2.7.1.2). Catalysed by hexokinase: GM418_07580; glucokinase: GM418_00720, GM418_09140, GM418_24950, GM418_26150.
N-Acetylornithine <=> N-Acetyl-L-glutamate 5-semialdehyde. N-Acetylornithine + 2-Oxoglutarate <=> N-Acetyl-L-glutamate 5-semialdehyde + L-Glutamate (R02283, EC 2.6.1.11). Catalysed by acetylornithine/N-succinyldiaminopimelate aminotransferase: GM418_17255, GM418_20840.
Prunasin <=> Mandelonitrile. Prunasin + H2O <=> Mandelonitrile + D-Glucose (R02558, EC 3.2.1.21). Catalysed by beta-glucosidase: GM418_03535, GM418_10470, GM418_10475, GM418_19250, GM418_26405.
Prunasin <=> Amygdalin. Prunasin + D-Glucose <=> Amygdalin + H2O (R02985, EC 3.2.1.21). Catalysed by beta-glucosidase: GM418_03535, GM418_10470, GM418_10475, GM418_19250, GM418_26405.
5-Phosphoribosylamine <=> 5'-Phosphoribosylglycinamide. ATP + 5-Phosphoribosylamine + Glycine <=> ADP + Orthophosphate + 5'-Phosphoribosylglycinamide (R04144, EC 6.3.4.13). Catalysed by phosphoribosylamine---glycine ligase: purD (GM418_09825).
5'-Phosphoribosylglycinamide <=> 5'-Phosphoribosyl-N-formylglycinamide. 10-Formyltetrahydrofolate + 5'-Phosphoribosylglycinamide <=> Tetrahydrofolate + 5'-Phosphoribosyl-N-formylglycinamide (R04325, EC 2.1.2.2). Catalysed by phosphoribosylglycinamide formyltransferase 1: GM418_07135.
5'-Phosphoribosyl-N-formylglycinamide <=> 2-(Formamido)-N1-(5'-phosphoribosyl)acetamidine. ATP + 5'-Phosphoribosyl-N-formylglycinamide + L-Glutamine + H2O <=> ADP + Orthophosphate + 2-(Formamido)-N1-(5'-phosphoribosyl)acetamidine + L-Glutamate (R04463, EC 6.3.5.3). Catalysed by phosphoribosylformylglycinamidine synthase: purL (GM418_03425); phosphoribosylformylglycinamidine synthase subunit PurL: GM418_05350.
2-(Formamido)-N1-(5'-phosphoribosyl)acetamidine <=> Aminoimidazole ribotide. ATP + 2-(Formamido)-N1-(5'-phosphoribosyl)acetamidine <=> ADP + Orthophosphate + Aminoimidazole ribotide (R04208, EC 6.3.3.1). Catalysed by phosphoribosylformylglycinamidine cyclo-ligase: GM418_08130.
5-Carboxyamino-1-(5-phospho-D-ribosyl)imidazole <=> 1-(5-Phospho-D-ribosyl)-5-amino-4-imidazolecarboxylate (R07405, EC 5.4.99.18). Catalysed by 5-(carboxyamino)imidazole ribonucleotide mutase: purE (GM418_16010).
1-(5-Phospho-D-ribosyl)-5-amino-4-imidazolecarboxylate <=> 1-(5'-Phosphoribosyl)-5-amino-4-(N-succinocarboxamide)-imidazole. ATP + 1-(5-Phospho-D-ribosyl)-5-amino-4-imidazolecarboxylate + L-Aspartate <=> ADP + Orthophosphate + 1-(5'-Phosphoribosyl)-5-amino-4-(N-succinocarboxamide)-imidazole (R04591, EC 6.3.2.6). Catalysed by phosphoribosylaminoimidazole-succinocarboxamide synthase: GM418_02875.
1-(5'-Phosphoribosyl)-5-amino-4-(N-succinocarboxamide)-imidazole <=> 1-(5'-Phosphoribosyl)-5-amino-4-imidazolecarboxamide. 1-(5'-Phosphoribosyl)-5-amino-4-(N-succinocarboxamide)-imidazole <=> Fumarate + 1-(5'-Phosphoribosyl)-5-amino-4-imidazolecarboxamide (R04559, EC 4.3.2.2). Catalysed by adenylosuccinate lyase: purB (GM418_01880).
1-(5'-Phosphoribosyl)-5-amino-4-imidazolecarboxamide <=> 1-(5'-Phosphoribosyl)-5-formamido-4-imidazolecarboxamide. 10-Formyltetrahydrofolate + 1-(5'-Phosphoribosyl)-5-amino-4-imidazolecarboxamide <=> Tetrahydrofolate + 1-(5'-Phosphoribosyl)-5-formamido-4-imidazolecarboxamide (R04560, EC 2.1.2.3). Catalysed by phosphoribosylaminoimidazolecarboxamide formyltransferase / IMP cyclohydrolase: purH.
2-Octaprenyl-6-methoxy-1,4-benzoquinone <=> 2-Octaprenyl-3-methyl-6-methoxy-1,4-benzoquinone. 2-Octaprenyl-6-methoxy-1,4-benzoquinone + S-Adenosyl-L-methionine <=> 2-Octaprenyl-3-methyl-6-methoxy-1,4-benzoquinone + S-Adenosyl-L-homocysteine (R04990). Catalysed by demethylmenaquinone methyltransferase / 2-methoxy-6-polyprenyl-1,4-benzoquinol methylase: ubiE.
UDP-glucose <=> D-Glucose 1-phosphate. UTP + D-Glucose 1-phosphate <=> Diphosphate + UDP-glucose (R00289, EC 2.7.7.9). Catalysed by UTP--glucose-1-phosphate uridylyltransferase: galU (GM418_21695).
UDP-glucose <=> Amylose. UDP-glucose + Amylose <=> UDP + Amylose (R00292, EC 2.4.1.11). Catalysed by glycogen synthase: GM418_18020.
D-Fructose <=> D-Fructose 6-phosphate. ATP + D-Fructose <=> ADP + D-Fructose 6-phosphate (R00760, EC 2.7.1.1, 2.7.1.4). Catalysed by hexokinase: GM418_07580; fructokinase: GM418_06300, GM418_15900.
Sucrose <=> D-Fructose. Sucrose + H2O <=> D-Fructose + D-Glucose (R00801, EC 3.2.1.20). Catalysed by alpha-glucosidase: GM418_02045, GM418_10650, GM418_12115, GM418_14010, GM418_28730.
UDP-glucose <=> alpha,alpha'-Trehalose 6-phosphate. UDP-glucose + alpha-D-Glucose 6-phosphate <=> UDP + alpha,alpha'-Trehalose 6-phosphate (R02737, EC 2.4.1.15). Catalysed by trehalose 6-phosphate synthase/phosphatase: GM418_22465.
alpha,alpha'-Trehalose 6-phosphate <=> alpha,alpha-Trehalose. alpha,alpha'-Trehalose 6-phosphate + H2O <=> alpha,alpha-Trehalose + Orthophosphate (R02778, EC 3.1.3.12). Catalysed by trehalose 6-phosphate synthase/phosphatase: GM418_22465.
UDP-3-ketoglucose <=> UDP-kanosamine. UDP-3-ketoglucose + L-Glutamate <=> UDP-kanosamine + 2-Oxoglutarate (R06586, EC 2.6.1.-). Catalysed by 3-amino-5-hydroxybenzoate synthase: GM418_28500.
(S)-3-Methyl-2-oxopentanoic acid + Enzyme N6-(lipoyl)lysine <=> [Dihydrolipoyllysine-residue (2-methylpropanoyl)transferase] S-(2-methylbutanoyl)dihydrolipoyllysine + CO2 (R04225, EC 1.2.4.4). Catalysed by 2-oxoisovalerate dehydrogenase E1 component: GM418_16790, GM418_26605.
Enzyme N6-(dihydrolipoyl)lysine + NAD+ <=> Enzyme N6-(lipoyl)lysine + NADH + H+ (R07618, EC 1.8.1.4). Catalysed by dihydrolipoyl dehydrogenase: lpdA.

Other genes on the map:
GM418_04085: pyruvate, phosphate dikinase [K01006; EC 2.7.9.1]
GM418_25875: glucose 1-dehydrogenase [K08261; EC 1.1.99.21, 1.1.99.22]
GM418_24280: acyltransferase [K12251; EC 3.5.1.53]

Modules complete in this genome:
Lysine biosynthesis, DAP aminotransferase pathway, aspartate => lysine (M00527)
Valine/isoleucine biosynthesis, pyruvate => valine / 2-oxobutanoate => isoleucine (M00019)
Cysteine biosynthesis, serine => cysteine (M00021)
Tryptophan biosynthesis, chorismate => tryptophan (M00023)
C10-C20 isoprenoid biosynthesis, bacteria (M00364)
Histidine biosynthesis, PRPP => histidine (M00026)
Pantothenate biosynthesis, valine/L-aspartate => pantothenate (M00119)
Heme biosynthesis, plants and bacteria, glutamate => heme (M00121)
C5 isoprenoid biosynthesis, non-mevalonate pathway (M00096)
Leucine biosynthesis, 2-oxoisovalerate => 2-oxoisocaproate (M00432)
dTDP-L-Rha biosynthesis, Glc-1P => dTDP-L-Rha (M00793)

Related pathways:
Glycolysis / Gluconeogenesis; Citrate cycle (TCA cycle); Pentose phosphate pathway; Ascorbate and aldarate metabolism; Ubiquinone and other terpenoid-quinone biosynthesis; Arginine biosynthesis; Purine metabolism; Alanine, aspartate and glutamate metabolism; Glycine, serine and threonine metabolism; Monobactam biosynthesis; Cysteine and methionine metabolism; Valine, leucine and isoleucine degradation; Valine, leucine and isoleucine biosynthesis; Lysine biosynthesis; Penicillin and cephalosporin biosynthesis; Carbapenem biosynthesis; Histidine metabolism; Tryptophan metabolism; Phenylalanine, tyrosine and tryptophan biosynthesis; Novobiocin biosynthesis; Cyanoamino acid metabolism; Starch and sucrose metabolism; Streptomycin biosynthesis; Polyketide sugar unit biosynthesis; Neomycin, kanamycin and gentamicin biosynthesis; Acarbose and validamycin biosynthesis; Glycerophospholipid metabolism; Glyoxylate and dicarboxylate metabolism; Butanoate metabolism; Riboflavin metabolism; Pantothenate and CoA biosynthesis; Porphyrin metabolism; Terpenoid backbone biosynthesis; Biosynthesis of various plant secondary metabolites; Biosynthesis of ansamycins; Biosynthesis of siderophore group nonribosomal peptides
